Vitamin B12 metabolism in Staphylococcus intermedius ATCC 27335
Subsystem of AGORA 1.03 Staphylococcus intermedius ATCC 27335, a genome-scale metabolic model of Staphylococcus intermedius ATCC 27335. It holds 7 reactions and 1 gene.

1. Cobinamide adenyltransferase, EC 2.5.1.17
   ATP + Cobinamide + proton <-> Adenosyl cobinamide + triphosphate(5-)  (cytosol)
   Genes: unknown gene

2. Adenosyl cobinamide kinase, EC 2.7.1.156
   Adenosyl cobinamide + ATP -> Adenosyl cobinamide phosphate + ADP + proton  (cytosol)
   Genes: unknown gene

3. Adenosyl cobinamide phosphate guanyltransferase, EC 2.7.7.62
   Adenosyl cobinamide phosphate + GTP + proton -> Adenosine-GDP-cobinamide + Diphosphate  (cytosol)
   Genes: unknown gene

4. Adenosylcobalamin 5-phosphate synthase, EC 2.7.8.26
   Adenosine-GDP-cobinamide + N1-(alpha-D-ribosyl)-5,6-dimethylbenzimidazole -> Adenosylcobalamin + GMP + proton  (cytosol)
   Genes: unknown gene

5. precorrin-8X methylmutase, EC 5.4.99.60
   cobalt-precorrin 8 <-> Cobyrinate  (cytosol)
   Genes: g.31991.CDS.1732

6. precorrin-8X methylmutase, EC 5.4.99.61
   proton + Precorrin 8 -> Hydrogenobyrinate  (cytosol)
   Genes: g.31991.CDS.1732

7. alpha-ribazole 5-phosphate phosphatase, EC 3.1.3.73
   N1-(5-Phospho-alpha-D-ribosyl)-5,6-dimethylbenzimidazole + Water -> hydrogenphosphate + N1-(alpha-D-ribosyl)-5,6-dimethylbenzimidazole  (cytosol)
   Genes: unknown gene